Generated by homology with MetaCyc database (JunGeng/Microbiota-D3): adenine and adenosine salvage III
Organism: Streptococcus thermophilus JIM 8232
4 reactions and 4 genes.

- adenosine + phosphate ⇌ adenine + alpha-D-ribose-1-phosphate in the system. adenosine phosphorylase (EC 2.4.2.1), encoded by WP_014621642.1.
- inosine + phosphate ⇌ hypoxanthine + alpha-D-ribose-1-phosphate in the system. inosine phosphorylase (EC 2.4.2.1), encoded by WP_011681179.1 or WP_014621642.1. PMID 11337031.
- hypoxanthine + 5-phospho-alpha-D-ribose 1-diphosphate → IMP + diphosphate in the system. hypoxanthine phosphoribosyltransferase (EC 2.4.2.8), encoded by hpt.
- adenosine + H+ + H2O → ammonium + inosine in the system. adenosine deaminase (EC 3.5.4.4), encoded by add.